Generated by homology with MetaCyc database (JunGeng/Microbiota-D3): formate assimilation into 5,10-methylenetetrahydrofolate
Organism: Clostridiales bacterium
3 reactions and 3 genes.

1. formate--tetrahydrofolate ligase;formate:tetrahydrofolate ligase;formyltetrahydrofolate synthetase;formate:tetrahydropteroylpolyglutamate ligase;formate-tetrahydrofolate ligase (FORMATETHFLIG-RXN), EC 6.3.4.3
   ATP + formate + H4PteGlun ⇌ ADP + FORMYL-THF-GLU-N + phosphate  (system)
   Genes: WP_008716463.1
   Rhea 20224; KEGG R00943

2. methenyl tetrahydrofolate cyclohydrolase;methenyltetrahydrofolate cyclohydrolase;5,10-methenyltetrahydrofolate 5-hydrolase (decyclizing);5,10-methenyl-tetrahydropteroyl-[gamma-Glu] 5-hydrolase (decyclizing) (METHENYLTHFCYCLOHYDRO-RXN), EC 3.5.4.9
   5-10-METHENYL-THF-GLU-N + H2O ⇌ FORMYL-THF-GLU-N + H+  (system)
   Genes: WP_008718769.1 or WP_008718771.1
   Rhea 23703; KEGG R01655

3. NADP-dependent methylene tetrahydrofolate dehydrogenase;NADP+-dependent methylenetetrahydrofolate dehydrogenase;NADP-dependent methylenetetrahydrofolate dehydrogenase;5,10-methylenetetrahydrofolate:NADP+ oxidoreductase (METHYLENETHFDEHYDROG-NADP-RXN), EC 1.5.1.5
   (-)CH2H4folate + NADP+ ⇌ 5-10-METHENYL-THF-GLU-N + NADPH  (system)
   Genes: WP_008718769.1
   Rhea 22815; KEGG R01220